Gut microbiome atlas model msp_1782: Sulfur metabolism
Organism: Prevotella melaninogenica (metagenomic species pangenome msp_1782)
3 reactions.
The model file names no subsystems; reactions are grouped by the subsystem or pathway that their identifiers have in BiGG, VMH, KEGG or MetaCyc, so a group may be only a fragment of its pathway.

reaction | equation | compartment | EC | gene rule | PMID
3'-Phospho-5'-adenylyl sulfate 3'(2')-phosphohydrolase | H2O + 3-phosphoadenylylsulfate -> Phosphate + H+ + APS | cytosol | 3.1.3.7 | - | -
Sulfur:oxygen oxidoreductase | H2O + O2 + S -> H+ + Sulfite | cytosol | 1.13.11.18 | - | -
Sulfite:oxygen oxidoreductase | H2O + O2 + Sulfite -> H2O2 + Sulfate + H+ | cytosol | 1.8.3.1 | - | -